ZS_bin_21_pep (JianfengLiu1/Biohydrogen_GEMs_iMeta): Transport, extracellular
Organism: an organism or community that the file does not name
24 reactions and 6 genes.
The model file names no subsystems; reactions are grouped by the subsystem or pathway that their identifiers have in BiGG, VMH, KEGG or MetaCyc, so a group may be only a fragment of its pathway.

1. L arabinitol transport via passive diffusion (ABTt)
   L Arabinitol [extracellular space] ⇌ L Arabinitol [cytosol]

2. Acetaldehyde reversible transport (ACALDt)
   Acetaldehyde [extracellular space] ⇌ Acetaldehyde [cytosol]
   Genes: none (spontaneous)

3. Transport of N-Acetyl-L-Glutamate, Diffusion (ACGLUtd)
   N-Acetyl-L-glutamate [cytosol] ⇌ N-Acetyl-L-glutamate [extracellular space]

4. N-acetylneuraminate proton symport (ACNAMt2)
   N-Acetylneuraminate [extracellular space] + H+ [extracellular space] → N-Acetylneuraminate [cytosol] + H+ [cytosol]
   Genes: ZS_bin_21_GM000062

5. Benzoate transport (diffusion) (BZt)
   Benzoate [extracellular space] ⇌ Benzoate [cytosol]
   Genes: none (spontaneous)

6. CO2 transporter via diffusion (CO2t)
   CO2 [extracellular space] ⇌ CO2 [cytosol]
   Genes: none (spontaneous)

7. Cytidine transport in via sodium symport (CYTDt4)
   Cytidine [extracellular space] + Sodium [extracellular space] → Cytidine [cytosol] + Sodium [cytosol]

8. Deoxyribose transport via ABC system (DRIBabc)
   ATP [cytosol] + Deoxyribose [extracellular space] + H2O [cytosol] → ADP [cytosol] + Deoxyribose [cytosol] + H+ [cytosol] + Phosphate [cytosol]
   Genes: ZS_bin_21_GM000954

9. Iron  II  transport (FE2t)
   Fe2+ [extracellular space] → Fe2+ [cytosol]
   Genes: ZS_bin_21_GM000018 or ZS_bin_21_GM001108

10. Glycoaldehydye reversible transport (GCALDt)
   Glycolaldehyde [extracellular space] ⇌ Glycolaldehyde [cytosol]

11. Glyceraldehyde facilitated diffusion (GLYALDt)
   D-Glyceraldehyde [extracellular space] ⇌ D-Glyceraldehyde [cytosol]

12. Guanine transport (GUAt)
   Guanine [extracellular space] ⇌ Guanine [cytosol]

13. Potassium reversible transport  via proton symport (Kt2r)
   H+ [extracellular space] + Potassium [extracellular space] → H+ [cytosol] + Potassium [cytosol]
   Genes: ZS_bin_21_GM000422

14. Maltose transport in via proton symport (MALTt2)
   H+ [extracellular space] + Maltose [extracellular space] → H+ [cytosol] + Maltose [cytosol]
   Genes: ZS_bin_21_GM000062

15. Nmntp (NMNTP)
   H+ [extracellular space] + NMN [extracellular space] → H+ [cytosol] + NMN [cytosol]

16. Octadecenoate  n C181  transport in via uniport (OCDCEAt)
   Octadecenoate (n-C18:1) [extracellular space] ⇌ Octadecenoate (n-C18:1) [cytosol]

17. L proline reversible transport via proton symport (PROt2r)
   H+ [extracellular space] + L-Proline [extracellular space] → H+ [cytosol] + L-Proline [cytosol]
   Genes: ZS_bin_21_GM000584

18. Na+/Proline-L symporter (PROt4)
   Sodium [extracellular space] + L-Proline [extracellular space] → Sodium [cytosol] + L-Proline [cytosol]
   Genes: ZS_bin_21_GM000584

19. Spermidine transport in via proton antiport (SPMDt3i)
   H+ [extracellular space] + Spermidine [cytosol] → H+ [cytosol] + Spermidine [extracellular space]

20. Thiamine transport in via proton symport (THMt2)
   H+ [extracellular space] + Thiamin [extracellular space] → H+ [cytosol] + Thiamin [cytosol]

21. Thymine reversible transport via facilated diffusion (THYMt)
   Thymine [extracellular space] ⇌ Thymine [cytosol]

22. Uracil transport via facilated diffusion (URAt)
   Uracil [extracellular space] ⇌ Uracil [cytosol]

23. Urea transport via facilitate diffusion (UREAt)
   Urea [extracellular space] ⇌ Urea [cytosol]

24. H2O transport via diffusion (H2Ot)
   H2O [extracellular space] ⇌ H2O [cytosol]